Path2Models BMID000000141041: Nicotinate and nicotinamide metabolism
Organism: Scheffersomyces stipitis (strain ATCC 58785 / CBS 6054 / NBRC 10063 / NRRL Y-11545)
16 reactions and 15 genes.
The model assigns no subsystems; reactions are grouped by the KEGG pathway of their KEGG reaction, so a group may be only a fragment of its pathway. Arrows are two-way because the pipeline did not curate directions.

1. Nicotinate-nucleotide:pyrophosphate phosphoribosyltransferase (carboxylating), EC 2.4.2.19
   2 H(+) + 5-phosphoribosyl diphosphate + quinolinate(2-) ⇌ diphosphate(3-) + CO(2) + nicotinate beta-D-ribonucleotide  (intracellular)
   Genes: BNA6 [PICST_36541]

2. Nicotinate D-ribonucleotide phosphohydrolase, EC 3.1.3.5
   nicotinate beta-D-ribonucleotide + H2O ⇌ beta-D-ribosylnicotinate + phosphate  (intracellular)
   Genes: PHO100 [PICST_32593] or PHO3.2 [PICST_47650]

3. ATP:beta-D-ribosylnicotinate 5-phosphotransferase, EC 2.7.1.173
   H(+) + nicotinate beta-D-ribonucleotide + ADP ⇌ beta-D-ribosylnicotinate + ATP  (intracellular)
   Genes: PICST_68496

4. nicotinate D-ribonucleoside ribohydrolase, EC 3.2.2.3
   H(+) + nicotinate + beta-D-ribose ⇌ beta-D-ribosylnicotinate + H2O  (intracellular)
   Genes: URH1 [PICST_60105]

5. ATP:nicotinamide-nucleotide adenylyltransferase, EC 2.7.7.1, 2.7.7.18
   H(+) + nicotinate beta-D-ribonucleotide + ATP ⇌ diphosphate(3-) + deamido-NAD(2-)  (intracellular)
   Genes: NMA1 [PICST_86133]

6. Deamido-NAD+:L-glutamine amido-ligase (AMP-forming), EC 6.3.1.5, 6.3.5.1
   H2O + ATP + deamido-NAD(2-) + L-glutamine zwitterion ⇌ H(+) + diphosphate(3-) + AMP + NAD(+) + L-glutamate  (intracellular)
   Genes: QNS1 [PICST_40885]

7. ATP:nicotinamide-nucleotide adenylyltransferase, EC 2.7.7.1, 2.7.7.18
   H(+) + ATP + beta-nicotinamide D-ribonucleotide ⇌ diphosphate(3-) + NAD(+)  (intracellular)
   Genes: NMA1 [PICST_86133]

8. ATP:NAD+ 2'-phosphotransferase, EC 2.7.1.23
   H(+) + NADP(+) + ADP ⇌ ATP + NAD(+)  (intracellular)
   Genes: POS5 [PICST_53028] or UTR1 [PICST_87580]

9. NAD nucleosidase, mitochondrial, EC 3.2.2.5, 3.2.2.6, 3.5.1.-
   H2O + NAD(+) ⇌ H(+) + nicotinamide + ADP-D-ribose  (intracellular)
   Genes: HST1 [PICST_2658] or HST2 [PICST_32025] or SIR2 [PICST_40594] or HST3 [PICST_49645]

10. Nicotinamide amidohydrolase, EC 3.5.1.19
   H2O + nicotinamide ⇌ NH4(+) + nicotinate  (intracellular)
   Genes: PNC1 [PICST_33075]

11. Nicotinate D-ribonucleotide:diphosphate phosphoribosyltransferase, EC 2.4.2.11
   H(+) + nicotinate + 5-phosphoribosyl diphosphate ⇌ diphosphate(3-) + nicotinate beta-D-ribonucleotide  (intracellular)
   Genes: NPT1 [PICST_87669]

12. deamido-NAD+:ammonia ligase (AMP-forming), EC 6.3.1.5, 6.3.5.1
   H(+) + diphosphate(3-) + AMP + NAD(+) ⇌ NH4(+) + ATP + deamido-NAD(2-)  (intracellular)
   Genes: QNS1 [PICST_40885]

13. N-ribosylnicotinamide ribohydrolase, EC 3.2.2.1, 3.2.2.3
   H(+) + nicotinamide + beta-D-ribose ⇌ beta-nicotinamide D-riboside + H2O  (intracellular)
   Genes: URH1 [PICST_60105]

14. Nicotinamide ribonucleotide phosphohydrolase, EC 3.1.3.5
   H2O + beta-nicotinamide D-ribonucleotide ⇌ beta-nicotinamide D-riboside + phosphate  (intracellular)
   Genes: PHO100 [PICST_32593] or PHO3.2 [PICST_47650]

15. ATP:N-ribosylnicotinamide 5'-phosphotransferase, EC 2.7.1.22
   H(+) + beta-nicotinamide D-ribonucleotide + ADP ⇌ beta-nicotinamide D-riboside + ATP  (intracellular)
   Genes: PICST_68496

16. NADPH:NAD+ oxidoreductase, EC 1.6.1.1, 1.6.1.2
   NADPH + NAD(+) ⇌ NADH(2-) + NADP(+)  (intracellular)
   Genes: POS5 [PICST_53028] or UTR1 [PICST_87580]

Genes: BNA6, PHO100, PHO3.2, PICST_68496, NMA1, QNS1, NPT1, PNC1, POS5, UTR1, HST1, HST2, SIR2, HST3, URH1